Maribacter_algarum (AuReMe/HoloInteract): flavin biosynthesis III (fungi)
Organism: Maribacter algarum (ex Zhang et al. 2020)
6 reactions and 6 genes.

reaction | equation | compartment | EC | gene rule | PMID
DIOHBUTANONEPSYN-RXN: 3,4-dihydroxy-2-butanone-4-phosphate synthase | D-ribulose 5-phosphate => H+ + formate + 1-deoxy-L-glycero-tetrulose 4-phosphate | cytosol | - | FEE95_RS11370 | -
LUMAZINESYN-RXN: 6,7-dimethyl-8-ribityllumazine synthase | 5-amino-6-(D-ribitylamino)uracil + 1-deoxy-L-glycero-tetrulose 4-phosphate => H+ + 6,7-dimethyl-8-(1-D-ribityl)lumazine + phosphate + 2 H2O | cytosol | - | FEE95_RS18360 | -
RIBOFLAVIN-SYN-RXN: riboflavin synthase | 2 6,7-dimethyl-8-(1-D-ribityl)lumazine + H+ => 5-amino-6-(D-ribitylamino)uracil + riboflavin | cytosol | - | (FEE95_RS22355) or (FEE95_RS06500) | -
RIBOFLAVINKIN-RXN: bifunctional riboflavin kinase/FAD synthetase | ATP + riboflavin => FMN + ADP + H+ | cytosol | - | FEE95_RS03215 | -
FADSYN-RXN: bifunctional riboflavin kinase/FAD synthetase | FMN + ATP + H+ <=> FAD + diphosphate | cytosol | - | FEE95_RS03215 | -
RXN-10058: 2,5-diamino-6-(5-phosphoribitylamino)pyrimidin-4(3H)-one deaminase | H+ + 2,5-diamino-6-(5-phospho-D-ribitylamino)pyrimidin-4(3H)-one + H2O => 5-amino-6-(5-phospho-D-ribitylamino)uracil + ammonium | cytosol | - | FEE95_RS17105 | -